Mismatch repair - Klebsiella variicola 342
KEGG pathway kpe03430
Organism: Klebsiella variicola 342 (Prokaryotes > Bacteria > Enterobacteria > Klebsiella)
Projected from a reference pathway through KEGG orthologs, so not all of it need apply to this organism.
Class: Genetic Information Processing > Replication and repair

Genes:
* mutS (KPK_1029): DNA mismatch repair protein MutS [K03555]
* mutL (KPK_5100): DNA mismatch repair protein MutL [K03572]
* mutH (KPK_0874): DNA mismatch repair endonuclease MutH [K03573]
* uvrD (KPK_5366): DNA helicase II [K03657; EC 5.6.2.4]
* KPK_1173: helicase, UvrD/REP family [K03657; EC 5.6.2.4]
* sbcB (KPK_1718): exodeoxyribonuclease I [K01141; EC 3.1.11.1]
* xseA (KPK_1281): exodeoxyribonuclease VII, large subunit [K03601; EC 3.1.11.6]
* xseB (KPK_4310): exodeoxyribonuclease VII, small subunit [K03602; EC 3.1.11.6]
* exoX (KPK_1929): exodeoxyribonuclease X [K10857; EC 3.1.11.-]
* recJ (KPK_0778): single-stranded-DNA-specific exonuclease RecJ [K07462; EC 3.1.-.-]
* ssb (KPK_5229): single-stranded DNA-binding protein [K03111]
* dnaE (KPK_4536): DNA polymerase III, alpha subunit [K02337; EC 2.7.7.7]
* dnaN (KPK_0002): DNA polymerase III, beta subunit [K02338; EC 2.7.7.7]
* dnaX (KPK_4228): DNA polymerase III, tau subunit [K02343; EC 2.7.7.7]
* holA (KPK_3901): DNA polymerase III, delta subunit [K02340; EC 2.7.7.7]
* holB (KPK_3459): DNA polymerase III, delta' subunit [K02341; EC 2.7.7.7]
* dnaQ (KPK_4504): DNA polymerase III, epsilon subunit [K02342; EC 2.7.7.7]
* holE_1 (KPK_1930): DNA polymerase III, theta subunit [K02345; EC 2.7.7.7]
* holE_2 (KPK_4159): DNA polymerase III theta subunit [K02345; EC 2.7.7.7]
* holC (KPK_5004): DNA polymerase III, chi subunit [K02339; EC 2.7.7.7]
* holD (KPK_4785): DNA polymerase III, psi subunit [K02344; EC 2.7.7.7]
* ligA (KPK_1381): DNA ligase, NAD-dependent [K01972; EC 6.5.1.2]
* ligB (KPK_0101): NAD(+)-dependent DNA ligase LigB [K01972; EC 6.5.1.2]
* dam (KPK_0358): DNA adenine methylase [K06223; EC 2.1.1.72]
